# Cardiolipin Biosynthesis CL(i-14:0/a-15:0/i-19:0/i-14:0) (SMP0061397, PW062348)

Organism: Homo sapiens
Category: Disease

## Summary
Cardiolipin (CL) is an important component of the inner mitochondrial membrane where it constitutes about 20% of the total lipid composition. It is essential for the optimal function of numerous enzymes that are involved in mitochondrial energy metabolism. (Wikipedia) Cardiolipin biosynthesis occurs mainly in the mitochondria, but there also exists an alternative synthesis route for CDP-diacylglycerol that takes place in the endoplasmic reticulum. This second route may supplement this pathway. All membrane-localized enzymes are coloured dark green in the image. First, dihydroxyacetone phosphate (or glycerone phosphate) from glycolysis is used by the cytosolic enzyme glycerol-3-phosphate dehydrogenase [NAD(+)] to synthesize sn-glycerol 3-phosphate. Second, the mitochondrial outer membrane enzyme glycerol-3-phosphate acyltransferase esterifies an acyl-group to the sn-1 position of sn-glycerol 3-phosphate to form 1-acyl-sn-glycerol 3-phosphate (lysophosphatidic acid or LPA). Third, the enzyme 1-acyl-sn-glycerol-3-phosphate acyltransferase converts LPA into phosphatidic acid (PA or 1,2-diacyl-sn-glycerol 3-phosphate) by esterifying an acyl-group to the sn-2 position of the glycerol backbone. PA is then transferred to the inner mitochondrial membrane to continue cardiolipin synthesis. Fourth, magnesium-dependent phosphatidate cytidylyltransferase catalyzes the conversion of PA into CDP-diacylglycerol. Fifth, CDP-diacylglycerol--glycerol-3-phosphate 3-phosphatidyltransferase synthesizes phosphatidylglycerophosphate (PGP). Sixth, phosphatidylglycerophosphatase and protein-tyrosine phosphatase dephosphorylates PGP to form phosphatidylglycerol (PG). Last, cardiolipin synthase catalyzes the synthesis of cardiolipin by transferring a phosphatidyl group from a second CDP-diacylglycerol to PG. It requires a divalent metal cation cofactor. Newly synthesized cardiolipins undergo remodeling, a process carried out by the enzyme tafazzin. A mutated tafazzin gene disrupts this post-synthetic remodeling and causes Barth syndrome (BTHS), an X-linked human disease (PMID: 16973164). BTHS patients seem to lack acyl specificity and consequently, many potential cardiolipin species can exist (PMID: 16226238).

## Reactions
1. NADH + Dihydroxyacetone phosphate + Hydrogen Ion => NAD + Glycerol 3-phosphate; catalysed by Glycerol-3-phosphate dehydrogenase [NAD(+)], cytoplasmic (GPD1)
2. Isotetradecanoyl-CoA + Glycerol 3-phosphate => Coenzyme A + LPA(i-14:0/0:0); catalysed by Glycerol-3-phosphate acyltransferase 1, mitochondrial (GPAM)
3. LPA(i-14:0/0:0) + Anteisopentadecanoyl-CoA => Coenzyme A + PA(i-14:0/a-15:0); catalysed by 1-acyl-sn-glycerol-3-phosphate acyltransferase epsilon (AGPAT5)
4. Cytidine triphosphate + PA(i-14:0/a-15:0) => CDP-DG(i-14:0/a-15:0) + Pyrophosphate; catalysed by Phosphatidate cytidylyltransferase 2 (CDS2); EC 2.7.7.41
5. CDP-DG(i-14:0/a-15:0) + Glycerol 3-phosphate => Cytidine monophosphate + PGP(i-14:0/a-15:0); catalysed by CDP-diacylglycerol--glycerol-3-phosphate 3-phosphatidyltransferase, mitochondrial (PGS1); EC 2.7.8.5
6. Water + PGP(i-14:0/a-15:0) => PG(i-14:0/a-15:0) + Phosphate; catalysed by Phosphatidylglycerophosphatase and protein-tyrosine phosphatase 1 (PTPMT1)
7. CDP-DG(i-19:0/i-14:0) + PG(i-14:0/a-15:0) => Cytidine monophosphate + CL(i-14:0/a-15:0/i-19:0/i-14:0); catalysed by Cardiolipin synthase (CRLS1)

## Linked pathways
Glycolysis via Dihydroxyacetone phosphate

## Proteins
Phosphatidate cytidylyltransferase 2 (CDS2, O95674); Cardiolipin synthase (CRLS1, Q9UJA2); CDP-diacylglycerol--glycerol-3-phosphate 3-phosphatidyltransferase, mitochondrial (PGS1, Q32NB8); Glycerol-3-phosphate acyltransferase 1, mitochondrial (GPAM, Q9HCL2); Glycerol-3-phosphate dehydrogenase [NAD(+)], cytoplasmic (GPD1, P21695); Phosphatidylglycerophosphatase and protein-tyrosine phosphatase 1 (PTPMT1, Q8WUK0); 1-acyl-sn-glycerol-3-phosphate acyltransferase epsilon (AGPAT5, Q9NUQ2)

## Metabolites
Anteisopentadecanoyl-CoA; CDP-DG(i-14:0/a-15:0); CDP-DG(i-19:0/i-14:0); CL(i-14:0/a-15:0/i-19:0/i-14:0); Coenzyme A; Cytidine monophosphate; Cytidine triphosphate; Dihydroxyacetone phosphate; Glycerol 3-phosphate; Hydrogen Ion; Isotetradecanoyl-CoA; LPA(i-14:0/0:0); NAD; NADH; PA(i-14:0/a-15:0); PG(i-14:0/a-15:0); PGP(i-14:0/a-15:0); Phosphate; Pyrophosphate; Water

## References
PMID 16678169, PMID 21173190, PMID 22409430, PMID 18238778, PMID 16460752, PMID 24549054, PMID 7772607, PMID 14702039, PMID 17974005